Mada106 (Talon-Jost/SynCom): tetrapyrrole biosynthesis I (from glutamate)
Organism: an organism or community that the file does not name
6 reactions and 6 genes.

- 2 5-Aminolevulinate -> 2 H2O + H+ + Porphobilinogen in the cytosol. 5-aminolevulinate hydro-lyase (adding 5-aminolevulinate and cyclizing; porphobilinogen-forming) (EC 4.2.1.24), encoded by gnl_DSMZ_unitig_0_quiver_consensus_2566669_2565692.
- H2O + 4 Porphobilinogen -> 4 NH3 + Hydroxymethylbilane in the cytosol. porphobilinogen:(4-[2-carboxyethyl]-3-[carboxymethyl]pyrrol-2-yl)methyltransferase (hydrolysing) (EC 2.5.1.61, 4.3.1.8), encoded by gnl_DSMZ_unitig_0_quiver_consensus_2569253_2568348.
- Hydroxymethylbilane <-> H2O + UroporphyrinogenIII in the cytosol. Hydroxymethylbilane hydro-lyase(cyclizing) (EC 4.2.1.75), encoded by gnl_DSMZ_unitig_0_quiver_consensus_2568252_2566768.
- 5-Aminolevulinate <-> L-Glutamate1-semialdehyde in the cytosol. (S)-4-Amino-5-oxopentanoate 4,5-aminomutase (EC 5.4.3.8), encoded by gnl_DSMZ_unitig_0_quiver_consensus_2564915_2563647.
- H+ + NADPH + L-Glutamyl-tRNA-Glu -> NADP + L-Glutamate1-semialdehyde + tRNA-Glu in the cytosol. L-glutamate-semialdehyde: NADP+ oxidoreductase(L-glutamyl-tRNA(Glu)-forming) (EC 1.2.1.70), encoded by gnl_DSMZ_unitig_0_quiver_consensus_2570533_2569283.
- ATP + L-Glutamate + tRNA-Glu -> PPi + H+ + AMP + L-Glutamyl-tRNA-Glu in the cytosol. L-Glutamate:tRNA(Glu) ligase (AMP-forming) (EC 6.1.1.17), encoded by gnl_DSMZ_unitig_0_quiver_consensus_949711_951210.